A KEGG organism pathway
Organism: Arthrobacter sp. U41 (Prokaryotes > Bacteria > Actinomycetota > Arthrobacter)
Projected from a reference pathway through KEGG orthologs, so not all of it need apply to this organism.

Reaction sequence 1:
(1) alpha-D-Glucose => alpha-D-Glucose 6-phosphate. ATP + alpha-D-Glucose <=> ADP + alpha-D-Glucose 6-phosphate (R01786, EC 2.7.1.2). Catalysed by glucokinase: ASPU41_13055. Alternatively: Polyphosphate + alpha-D-Glucose <=> Polyphosphate + alpha-D-Glucose 6-phosphate (R02189, EC 2.7.1.63). Catalysed by polyphosphate glucokinase: ASPU41_13245.
(2) alpha-D-Glucose 6-phosphate <=> D-Fructose 6-phosphate (R13199, EC 5.3.1.9). Catalysed by glucose-6-phosphate isomerase: ASPU41_15525.
(3) D-Fructose 6-phosphate => D-Fructose 1,6-bisphosphate. ATP + D-Fructose 6-phosphate <=> ADP + D-Fructose 1,6-bisphosphate (R00756, EC 2.7.1.11). Catalysed by 6-phosphofructokinase 2: ASPU41_17880; ATP-dependent phosphofructokinase / diphosphate-dependent phosphofructokinase: ASPU41_00990.
(4) D-Fructose 1,6-bisphosphate <=> Glycerone phosphate + D-Glyceraldehyde 3-phosphate (R01068, EC 4.1.2.13). Catalysed by fructose-bisphosphate aldolase, class II: ASPU41_06110, ASPU41_08260.
(5) Glycerone phosphate <=> D-Glyceraldehyde 3-phosphate. D-Glyceraldehyde 3-phosphate <=> Glycerone phosphate (R01015, EC 5.3.1.1). Catalysed by triosephosphate isomerase (TIM): ASPU41_15495.
(6) D-Glyceraldehyde 3-phosphate <=> 3-Phospho-D-glyceroyl phosphate. D-Glyceraldehyde 3-phosphate + Orthophosphate + NAD+ <=> 3-Phospho-D-glyceroyl phosphate + NADH + H+ (R01061, EC 1.2.1.12, 1.2.1.59). Catalysed by glyceraldehyde 3-phosphate dehydrogenase (phosphorylating): ASPU41_06130, ASPU41_15485, ASPU41_17900; glyceraldehyde-3-phosphate dehydrogenase (NAD(P)+) (phosphorylating): ASPU41_16435. Alternatively: D-Glyceraldehyde 3-phosphate + Orthophosphate + NADP+ <=> 3-Phospho-D-glyceroyl phosphate + NADPH + H+ (R01063, EC 1.2.1.59). Catalysed by glyceraldehyde-3-phosphate dehydrogenase (NAD(P)+) (phosphorylating): ASPU41_16435.
(7) 3-Phospho-D-glyceroyl phosphate <=> 3-Phospho-D-glycerate. ATP + 3-Phospho-D-glycerate <=> ADP + 3-Phospho-D-glyceroyl phosphate (R01512, EC 2.7.2.3). Catalysed by phosphoglycerate kinase: pgk (ASPU41_15490).
(8) 3-Phospho-D-glycerate <=> 2-Phospho-D-glycerate. 2-Phospho-D-glycerate <=> 3-Phospho-D-glycerate (R01518, EC 5.4.2.11). Catalysed by 2,3-bisphosphoglycerate-dependent phosphoglycerate mutase: ASPU41_09140.
(9) 2-Phospho-D-glycerate <=> Phosphoenolpyruvate. 2-Phospho-D-glycerate <=> Phosphoenolpyruvate + H2O (R00658, EC 4.2.1.11). Catalysed by enolase 1/2/3: ASPU41_11045.
(10) Phosphoenolpyruvate => Pyruvate. ATP + Pyruvate <=> ADP + Phosphoenolpyruvate (R00200, EC 2.7.1.40). Catalysed by pyruvate kinase: ASPU41_13795.

Reaction sequence 2:
(1) beta-D-Glucose 6-phosphate => D-Glucono-1,5-lactone 6-phosphate. beta-D-Glucose 6-phosphate + NADP+ <=> D-Glucono-1,5-lactone 6-phosphate + NADPH + H+ (R02736, EC 1.1.1.363, 1.1.1.49). Catalysed by glucose-6-phosphate 1-dehydrogenase: ASPU41_06015, ASPU41_15520, ASPU41_18280. Alternatively: beta-D-Glucose 6-phosphate + NAD+ <=> D-Glucono-1,5-lactone 6-phosphate + NADH + H+ (R10907, EC 1.1.1.363). Catalysed by glucose-6-phosphate 1-dehydrogenase: ASPU41_06015, ASPU41_15520, ASPU41_18280.
(2) D-Glucono-1,5-lactone 6-phosphate => 6-Phospho-D-gluconate. D-Glucono-1,5-lactone 6-phosphate + H2O <=> 6-Phospho-D-gluconate (R02035, EC 3.1.1.31). Catalysed by 6-phosphogluconolactonase: ASPU41_15510.
(3) 6-Phospho-D-gluconate => D-Ribulose 5-phosphate. 6-Phospho-D-gluconate + NADP+ <=> D-Ribulose 5-phosphate + CO2 + NADPH + H+ (R01528, EC 1.1.1.44). Catalysed by 6-phosphogluconate dehydrogenase: ASPU41_05705, ASPU41_06175, ASPU41_17955. Alternatively: 6-Phospho-D-gluconate + NAD+ <=> D-Ribulose 5-phosphate + CO2 + NADH + H+ (R10221, EC 1.1.1.343). Catalysed by 6-phosphogluconate dehydrogenase: ASPU41_05705, ASPU41_06175, ASPU41_17955.
(4) D-Ribulose 5-phosphate <=> D-Xylulose 5-phosphate (R01529, EC 5.1.3.1). Catalysed by ribulose-phosphate 3-epimerase: ASPU41_06100, ASPU41_13695.
(5) From the product of step 3: D-Ribulose 5-phosphate <=> D-Ribose 5-phosphate. D-Ribose 5-phosphate <=> D-Ribulose 5-phosphate (R01056, EC 5.3.1.6). Catalysed by ribose 5-phosphate isomerase B: ASPU41_04770, ASPU41_06105, ASPU41_17765.
(6) D-Ribose 5-phosphate + D-Xylulose 5-phosphate <=> Sedoheptulose 7-phosphate + D-Glyceraldehyde 3-phosphate. Sedoheptulose 7-phosphate + D-Glyceraldehyde 3-phosphate <=> D-Ribose 5-phosphate + D-Xylulose 5-phosphate (R01641, EC 2.2.1.1). Catalysed by transketolase: ASPU41_04795, ASPU41_04800, ASPU41_06090, ASPU41_15535.
(7) Sedoheptulose 7-phosphate + D-Glyceraldehyde 3-phosphate <=> D-Erythrose 4-phosphate + D-Fructose 6-phosphate (R08575, EC 2.2.1.2). Catalysed by transaldolase: ASPU41_06095, ASPU41_15530.
(8) D-Erythrose 4-phosphate + D-Xylulose 5-phosphate <=> D-Fructose 6-phosphate + D-Glyceraldehyde 3-phosphate. D-Fructose 6-phosphate + D-Glyceraldehyde 3-phosphate <=> D-Erythrose 4-phosphate + D-Xylulose 5-phosphate (R01067, EC 2.2.1.1). Catalysed by transketolase: ASPU41_04795, ASPU41_04800, ASPU41_06090, ASPU41_15535.
(9) D-Fructose 6-phosphate <=> alpha-D-Glucose 6-phosphate. Reaction R13199 (ASPU41_15525), as in step 2 of reaction sequence 1.
(10) alpha-D-Glucose 6-phosphate <=> beta-D-Glucose 6-phosphate (R02739, EC 5.3.1.9). Catalysed by glucose-6-phosphate isomerase: ASPU41_15525.

Reaction sequence 3:
(1) Acetyl-CoA + Oxaloacetate <=> Citrate. Citrate + CoA <=> Acetyl-CoA + H2O + Oxaloacetate (R00351, EC 2.3.3.1, 2.3.3.5). Catalysed by citrate synthase: ASPU41_00075; 2-methylcitrate synthase: ASPU41_12925.
(2) Citrate => Isocitrate. Citrate <=> cis-Aconitate + H2O (R01325, EC 4.2.1.3). Catalysed by aconitate hydratase: acnA (ASPU41_13505). Then: Isocitrate <=> cis-Aconitate + H2O (R01900, EC 4.2.1.3). Catalysed by aconitate hydratase: acnA. Alternatively: Citrate <=> Isocitrate (R01324, EC 4.2.1.3). Catalysed by aconitate hydratase: acnA.
(3) Isocitrate => 2-Oxoglutarate. Isocitrate + NADP+ <=> Oxalosuccinate + NADPH + H+ (R01899, EC 1.1.1.42). Catalysed by isocitrate dehydrogenase: ASPU41_10810. Then: Oxalosuccinate <=> 2-Oxoglutarate + CO2 (R00268, EC 1.1.1.42). Catalysed by isocitrate dehydrogenase: ASPU41_10810. Alternatively: Isocitrate + NADP+ <=> 2-Oxoglutarate + CO2 + NADPH + H+ (R00267, EC 1.1.1.42). Catalysed by isocitrate dehydrogenase: ASPU41_10810.
(4) 2-Oxoglutarate + Enzyme N6-(lipoyl)lysine => [Dihydrolipoyllysine-residue succinyltransferase] S-succinyldihydrolipoyllysine. 2-Oxoglutarate + Thiamin diphosphate <=> 3-Carboxy-1-hydroxypropyl-ThPP + CO2 (R00621, EC 1.2.4.2). Catalysed by multifunctional 2-oxoglutarate metabolism enzyme: kgd (ASPU41_19200). Then: 3-Carboxy-1-hydroxypropyl-ThPP + Enzyme N6-(lipoyl)lysine <=> [Dihydrolipoyllysine-residue succinyltransferase] S-succinyldihydrolipoyllysine + Thiamin diphosphate (R03316, EC 1.2.4.2). Catalysed by multifunctional 2-oxoglutarate metabolism enzyme: kgd. Alternatively: 2-Oxoglutarate + Enzyme N6-(lipoyl)lysine <=> [Dihydrolipoyllysine-residue succinyltransferase] S-succinyldihydrolipoyllysine + CO2 (R01700, EC 1.2.4.2). Catalysed by multifunctional 2-oxoglutarate metabolism enzyme: kgd.
(5) [Dihydrolipoyllysine-residue succinyltransferase] S-succinyldihydrolipoyllysine => Succinyl-CoA + Enzyme N6-(dihydrolipoyl)lysine. Succinyl-CoA + Enzyme N6-(dihydrolipoyl)lysine <=> CoA + [Dihydrolipoyllysine-residue succinyltransferase] S-succinyldihydrolipoyllysine (R02570, EC 2.3.1.61). Catalysed by multifunctional 2-oxoglutarate metabolism enzyme: kgd.
(6) Enzyme N6-(dihydrolipoyl)lysine => Enzyme N6-(lipoyl)lysine. Enzyme N6-(dihydrolipoyl)lysine + NAD+ <=> Enzyme N6-(lipoyl)lysine + NADH + H+ (R07618, EC 1.8.1.4). Catalysed by dihydrolipoyl dehydrogenase: ASPU41_13350.
(7) Succinyl-CoA <=> Succinate. ATP + Succinate + CoA <=> ADP + Orthophosphate + Succinyl-CoA (R00405, EC 6.2.1.5). Catalysed by succinyl-CoA synthetase alpha subunit: ASPU41_09600; succinyl-CoA synthetase beta subunit: ASPU41_09595.
(8) Succinate <=> Fumarate. Quinone + Succinate <=> Hydroquinone + Fumarate (R02164, EC 1.3.5.1). Catalysed by succinate dehydrogenase flavoprotein subunit: ASPU41_10955; succinate dehydrogenase iron-sulfur subunit: ASPU41_10950; succinate dehydrogenase cytochrome b subunit: ASPU41_10965; succinate dehydrogenase membrane anchor subunit: ASPU41_10960.
(9) Fumarate <=> (S)-Malate. (S)-Malate <=> Fumarate + H2O (R01082, EC 4.2.1.2). Catalysed by fumarate hydratase, class II: aspA (ASPU41_11215).
(10) (S)-Malate => Oxaloacetate. (S)-Malate + Quinone <=> Oxaloacetate + Hydroquinone (R00361, EC 1.1.5.4). Catalysed by malate dehydrogenase (quinone): ASPU41_18650.

Reaction sequence 4 (genes listed for only part of it):
(1) Oxaloacetate + Propanoyl-CoA <=> 2-Methylcitrate. 2-Methylcitrate + CoA <=> Propanoyl-CoA + Oxaloacetate + H2O (R00931, EC 2.3.3.5). Catalysed by 2-methylcitrate synthase: ASPU41_12925.
(2) 2-Methylcitrate => 2-Methyl-trans-aconitate. Reaction R11263. No gene is listed for this step.
(3) 2-Methyl-trans-aconitate => (Z)-But-2-ene-1,2,3-tricarboxylate. Reaction R11264. No gene is listed for this step.
  Alternative to steps 2-3: 2-Methylcitrate => (Z)-But-2-ene-1,2,3-tricarboxylate. 2-Methylcitrate <=> (Z)-But-2-ene-1,2,3-tricarboxylate + H2O (R04424, EC 4.2.1.79). Catalysed by 2-methylcitrate dehydratase: ASPU41_12935.
(4) (Z)-But-2-ene-1,2,3-tricarboxylate <=> (2S,3R)-3-Hydroxybutane-1,2,3-tricarboxylate. (2S,3R)-3-Hydroxybutane-1,2,3-tricarboxylate <=> (Z)-But-2-ene-1,2,3-tricarboxylate + H2O (R04425, EC 4.2.1.99). Catalysed by aconitate hydratase A / 2-methylisocitrate dehydratase: acnA.
(5) (2S,3R)-3-Hydroxybutane-1,2,3-tricarboxylate <=> Succinate. (2S,3R)-3-Hydroxybutane-1,2,3-tricarboxylate <=> Pyruvate + Succinate (R00409, EC 4.1.3.30). Catalysed by isocitrate/methylisocitrate lyase: ASPU41_08535; methylisocitrate lyase: ASPU41_12930.
(6) Succinate <=> Fumarate. Reaction R02164 (ASPU41_10955, ASPU41_10950, ASPU41_10965, ASPU41_10960), as in step 8 of reaction sequence 3.
(7) Fumarate <=> (S)-Malate. Reaction R01082 (aspA), as in step 9 of reaction sequence 3.
(8) (S)-Malate => Oxaloacetate. Reaction R00361 (ASPU41_18650), as in step 10 of reaction sequence 3.

Reaction sequence 5:
(1) D-Ribulose 5-phosphate + Formaldehyde <=> D-arabino-Hex-3-ulose 6-phosphate (R05338, EC 4.1.2.43). Catalysed by 3-hexulose-6-phosphate synthase: ASPU41_06005.
(2) D-arabino-Hex-3-ulose 6-phosphate <=> D-Fructose 6-phosphate (R05339, EC 5.3.1.27). Catalysed by 6-phospho-3-hexuloisomerase: ASPU41_06000.
(3) D-Fructose 6-phosphate => D-Fructose 1,6-bisphosphate. Reaction R00756 (ASPU41_17880, ASPU41_00990), as in step 3 of reaction sequence 1.
(4) D-Fructose 1,6-bisphosphate <=> D-Glyceraldehyde 3-phosphate. Reaction R01068 (ASPU41_06110, ASPU41_08260), as in step 4 of reaction sequence 1.

Reaction sequence 6:
(1) Glycine + Lipoylprotein <=> [Protein]-S8-aminomethyldihydrolipoyllysine + CO2 (R03425, EC 1.4.4.2). Catalysed by glycine cleavage system P protein (glycine dehydrogenase): ASPU41_09330.
(2) [Protein]-S8-aminomethyldihydrolipoyllysine + Tetrahydrofolate <=> Dihydrolipoylprotein + 5,10-Methylenetetrahydrofolate + Ammonia (R04125, EC 2.1.2.10). Catalysed by glycine cleavage system T protein (aminomethyltransferase): ASPU41_09335.
(3) Dihydrolipoylprotein => Lipoylprotein. Dihydrolipoylprotein + NAD+ <=> Lipoylprotein + NADH + H+ (R03815, EC 1.8.1.4). Catalysed by dihydrolipoyl dehydrogenase: ASPU41_13350.
(4) From the substrate of step 2: Glycine + Tetrahydrofolate => Ammonia + 5,10-Methylenetetrahydrofolate. Glycine + Tetrahydrofolate + NAD+ <=> 5,10-Methylenetetrahydrofolate + Ammonia + CO2 + NADH + H+ (R01221, EC 1.4.1.27). Catalysed by glycine cleavage system P protein (glycine dehydrogenase): ASPU41_09330; dihydrolipoyl dehydrogenase: ASPU41_13350; glycine cleavage system T protein (aminomethyltransferase): ASPU41_09335; glycine cleavage system H protein: ASPU41_09340, ASPU41_13015.

Reaction sequence 7:
(1) 3-Phospho-D-glycerate => 3-Phosphonooxypyruvate. 3-Phospho-D-glycerate + NAD+ <=> 3-Phosphonooxypyruvate + NADH + H+ (R01513, EC 1.1.1.95). Catalysed by D-3-phosphoglycerate dehydrogenase / 2-oxoglutarate reductase: ASPU41_18565.
(2) 3-Phosphonooxypyruvate => O-Phospho-L-serine. O-Phospho-L-serine + 2-Oxoglutarate <=> 3-Phosphonooxypyruvate + L-Glutamate (R04173, EC 2.6.1.52). Catalysed by phosphoserine aminotransferase: ASPU41_09455.
(3) O-Phospho-L-serine => L-Serine. O-Phospho-L-serine + H2O <=> L-Serine + Orthophosphate (R00582, EC 3.1.3.3). Catalysed by phosphoserine phosphatase: ASPU41_15695.

Reaction sequence 8:
(1) Acetyl-CoA <=> Acetyl phosphate. Acetyl-CoA + Orthophosphate <=> CoA + Acetyl phosphate (R00230, EC 2.3.1.8). Catalysed by phosphate acetyltransferase: ASPU41_02255.
(2) Acetyl phosphate <=> Acetate. ATP + Acetate <=> ADP + Acetyl phosphate (R00315, EC 2.7.2.1). Catalysed by acetate kinase: ASPU41_02245.

Reaction sequence 9 (genes listed for only part of it):
(1) CO2 + D-Ribulose 1,5-bisphosphate => 3-Phospho-D-glycerate. Reaction R00024. No gene is listed for this step.
(2) 3-Phospho-D-glycerate <=> 3-Phospho-D-glyceroyl phosphate. Reaction R01512 (pgk), as in step 7 of reaction sequence 1.
(3) 3-Phospho-D-glyceroyl phosphate <=> D-Glyceraldehyde 3-phosphate. Reaction R01061 (ASPU41_06130, ASPU41_15485, ASPU41_17900, ASPU41_16435), as in step 6 of reaction sequence 1. Alternatively: Reaction R01063 (ASPU41_16435), as in step 6 of reaction sequence 1.
(4) D-Glyceraldehyde 3-phosphate <=> Glycerone phosphate. Reaction R01015 (ASPU41_15495), as in step 5 of reaction sequence 1.
(5) D-Glyceraldehyde 3-phosphate + Glycerone phosphate <=> D-Fructose 1,6-bisphosphate. Reaction R01068 (ASPU41_06110, ASPU41_08260), as in step 4 of reaction sequence 1.
(6) D-Fructose 1,6-bisphosphate => D-Fructose 6-phosphate. D-Fructose 1,6-bisphosphate + H2O <=> D-Fructose 6-phosphate + Orthophosphate (R00762, EC 3.1.3.11). Catalysed by fructose-1,6-bisphosphatase II: ASPU41_11230.
(7) D-Fructose 6-phosphate + D-Glyceraldehyde 3-phosphate <=> D-Erythrose 4-phosphate + D-Xylulose 5-phosphate. Reaction R01067 (ASPU41_04795, ASPU41_04800, ASPU41_06090, ASPU41_15535), as in step 8 of reaction sequence 2.
(8) D-Erythrose 4-phosphate + Glycerone phosphate => Sedoheptulose 1,7-bisphosphate. Sedoheptulose 1,7-bisphosphate <=> Glycerone phosphate + D-Erythrose 4-phosphate (R01829, EC 4.1.2.13). Catalysed by fructose-bisphosphate aldolase, class II: ASPU41_06110, ASPU41_08260.
(9) From the product of step 7: D-Erythrose 4-phosphate + D-Fructose 6-phosphate <=> Sedoheptulose 7-phosphate + D-Glyceraldehyde 3-phosphate. Reaction R08575 (ASPU41_06095, ASPU41_15530), as in step 7 of reaction sequence 2.
(10) From the product of step 8: Sedoheptulose 1,7-bisphosphate => Sedoheptulose 7-phosphate. Reaction R01845. No gene is listed for this step.
(11) Sedoheptulose 7-phosphate + D-Glyceraldehyde 3-phosphate <=> D-Ribose 5-phosphate + D-Xylulose 5-phosphate. Reaction R01641 (ASPU41_04795, ASPU41_04800, ASPU41_06090, ASPU41_15535), as in step 6 of reaction sequence 2.
(12) D-Ribose 5-phosphate <=> D-Ribulose 5-phosphate. Reaction R01056 (ASPU41_04770, ASPU41_06105, ASPU41_17765), as in step 5 of reaction sequence 2.
(13) From the product of step 11: D-Xylulose 5-phosphate <=> D-Ribulose 5-phosphate. Reaction R01529 (ASPU41_06100, ASPU41_13695), as in step 4 of reaction sequence 2.
(14) D-Ribulose 5-phosphate => D-Ribulose 1,5-bisphosphate. Reaction R01523. No gene is listed for this step.

Reaction sequence 10 (genes listed for only part of it):
(1) D-Gluconic acid => 2-Dehydro-3-deoxy-D-gluconate. Reaction R01538. No gene is listed for this step.
(2) 2-Dehydro-3-deoxy-D-gluconate => 2-Dehydro-3-deoxy-6-phospho-D-gluconate. ATP + 2-Dehydro-3-deoxy-D-gluconate <=> ADP + 2-Dehydro-3-deoxy-6-phospho-D-gluconate (R01541, EC 2.7.1.45). Catalysed by 2-dehydro-3-deoxygluconokinase: ASPU41_02880, ASPU41_04155.
(3) 2-Dehydro-3-deoxy-6-phospho-D-gluconate <=> D-Glyceraldehyde 3-phosphate + Pyruvate (R05605, EC 4.1.2.14). Catalysed by 2-dehydro-3-deoxyphosphogluconate aldolase / (4S)-4-hydroxy-2-oxoglutarate aldolase: ASPU41_02885, ASPU41_04150.
(4) D-Glyceraldehyde 3-phosphate <=> 3-Phospho-D-glyceroyl phosphate. Reaction R01061 (ASPU41_06130, ASPU41_15485, ASPU41_17900, ASPU41_16435), as in step 6 of reaction sequence 1. Alternatively: Reaction R01063 (ASPU41_16435), as in step 6 of reaction sequence 1.
(5) 3-Phospho-D-glyceroyl phosphate <=> 3-Phospho-D-glycerate. Reaction R01512 (pgk), as in step 7 of reaction sequence 1.

Reaction sequence 11 (genes listed for only part of it):
(1) Acetyl-CoA + Oxaloacetate <=> Citrate. Reaction R00351 (ASPU41_00075, ASPU41_12925), as in step 1 of reaction sequence 3.
(2) Citrate => cis-Aconitate. Reaction R01325 (acnA), as in step 2 of reaction sequence 3.
(3) cis-Aconitate => Isocitrate. Reaction R01900 (acnA), as in step 2 of reaction sequence 3.
(4) Isocitrate => Glyoxylate. Isocitrate <=> Succinate + Glyoxylate (R00479, EC 4.1.3.1). Catalysed by isocitrate/methylisocitrate lyase: ASPU41_08535.
(5) Acetyl-CoA + Glyoxylate <=> (S)-Malate. (S)-Malate + CoA <=> Acetyl-CoA + H2O + Glyoxylate (R00472, EC 2.3.3.9). Catalysed by malate synthase: ASPU41_14575.
(6) (S)-Malate <=> Oxaloacetate. Reaction R00342. No gene is listed for this step.

Further reactions:
  Acetyl-CoA => Malonyl-CoA. ATP + Acetyl-CoA + HCO3- <=> ADP + Orthophosphate + Malonyl-CoA (R00742, EC 6.4.1.2). Catalysed by acetyl-CoA carboxylase, biotin carboxylase subunit: ASPU41_03585; acetyl-CoA carboxylase biotin carboxyl carrier protein: ASPU41_03580; acetyl-CoA/propionyl-CoA/long-chain acyl-CoA carboxylase, biotin carboxylase, biotin carboxyl carrier protein: ASPU41_05920, ASPU41_11590.
  Propanoyl-CoA => (S)-Methylmalonyl-CoA. ATP + Propanoyl-CoA + HCO3- <=> ADP + Orthophosphate + (S)-Methylmalonyl-CoA (R01859, EC 6.4.1.3). Catalysed by acetyl-CoA/propionyl-CoA/long-chain acyl-CoA carboxylase, biotin carboxylase, biotin carboxyl carrier protein: ASPU41_05920, ASPU41_11590; propionyl-CoA/long-chain acyl-CoA carboxylase carboxyl transferase subunit: ASPU41_11640; acyl-CoA carboxylase epsilon subunit: ASPU41_11635.
  Crotonoyl-CoA <=> (S)-3-Hydroxybutanoyl-CoA. (S)-3-Hydroxybutanoyl-CoA <=> Crotonoyl-CoA + H2O (R03026, EC 4.2.1.150). Catalysed by short-chain-enoyl-CoA hydratase: ASPU41_02335.
  Acetoacetyl-CoA <=> Acetyl-CoA. 2 Acetyl-CoA <=> CoA + Acetoacetyl-CoA (R00238, EC 2.3.1.9). Catalysed by acetyl-CoA C-acetyltransferase: ASPU41_00910, ASPU41_06280, ASPU41_08170, ASPU41_11115, ASPU41_15600, ASPU41_15800.
  Pyruvate => Phosphoenolpyruvate. ATP + Pyruvate + H2O <=> AMP + Phosphoenolpyruvate + Orthophosphate (R00199, EC 2.7.9.2). Catalysed by pyruvate, water dikinase: ASPU41_06380, ASPU41_06385, ASPU41_07465, ASPU41_08720.
  Phosphoenolpyruvate => Oxaloacetate. Orthophosphate + Oxaloacetate <=> H2O + Phosphoenolpyruvate + CO2 (R00345, EC 4.1.1.31). Catalysed by phosphoenolpyruvate carboxylase: ASPU41_08665.
  Pyruvate => Oxaloacetate. ATP + Pyruvate + HCO3- <=> ADP + Orthophosphate + Oxaloacetate (R00344, EC 6.4.1.1). Catalysed by pyruvate carboxylase: ASPU41_13045.
  Hydrogen peroxide => Oxygen. 2 Hydrogen peroxide <=> Oxygen + 2 H2O (R00009, EC 1.11.1.6). Catalysed by catalase: ASPU41_01430, ASPU41_10815.
  Glycine => L-Serine. 5,10-Methylenetetrahydrofolate + Glycine + H2O <=> Tetrahydrofolate + L-Serine (R00945, EC 2.1.2.1). Catalysed by glycine hydroxymethyltransferase: ASPU41_09345, ASPU41_10515, ASPU41_10895.
  (S)-Malate <=> Pyruvate. (S)-Malate + NAD+ <=> Pyruvate + CO2 + NADH + H+ (R00214, EC 1.1.1.38). Catalysed by malate dehydrogenase (oxaloacetate-decarboxylating): ASPU41_04955.
  Acetate => Acetyl-CoA. ATP + Acetate + CoA <=> AMP + Diphosphate + Acetyl-CoA (R00235, EC 6.2.1.1). Catalysed by acetyl-CoA synthetase: ASPU41_02680, ASPU41_08090, ASPU41_08225, ASPU41_08315, ASPU41_20740.
  Formate + Tetrahydrofolate => 10-Formyltetrahydrofolate. Tetrahydrofolate + Formate + ATP <=> ADP + Orthophosphate + 10-Formyltetrahydrofolate (R00943, EC 6.3.4.3). Catalysed by formate--tetrahydrofolate ligase: ASPU41_00515.
  10-Formyltetrahydrofolate => 5,10-Methenyltetrahydrofolate. 5,10-Methenyltetrahydrofolate + H2O <=> 10-Formyltetrahydrofolate + H+ (R01655, EC 3.5.4.9). Catalysed by methylenetetrahydrofolate dehydrogenase (NADP+) / methenyltetrahydrofolate cyclohydrolase: ASPU41_10490, ASPU41_10900; methenyltetrahydrofolate cyclohydrolase: ASPU41_10495.
  5,10-Methenyltetrahydrofolate => 5,10-Methylenetetrahydrofolate. 5,10-Methylenetetrahydrofolate + NADP+ <=> 5,10-Methenyltetrahydrofolate + NADPH (R01220, EC 1.5.1.5). Catalysed by methylenetetrahydrofolate dehydrogenase (NADP+) / methenyltetrahydrofolate cyclohydrolase: ASPU41_10490, ASPU41_10900.
  5,10-Methylenetetrahydrofolate => 5-Methyltetrahydrofolate. 5-Methyltetrahydrofolate + NAD+ <=> 5,10-Methylenetetrahydrofolate + NADH + H+ (R07168, EC 1.5.1.54). Catalysed by methylenetetrahydrofolate reductase (NADH): ASPU41_06355, ASPU41_10480, ASPU41_17565.
  Propanoyl-CoA => Propenoyl-CoA. Propanoyl-CoA + Oxygen <=> Propenoyl-CoA + Hydrogen peroxide (R12356, EC 1.3.3.6). Catalysed by acyl-CoA oxidase: ASPU41_15790.
  3-Oxopropanoate => Acetyl-CoA. 3-Oxopropanoate + CoA + NAD+ <=> Acetyl-CoA + CO2 + NADH + H+ (R00705, EC 1.2.1.18, 1.2.1.27). Catalysed by malonate-semialdehyde dehydrogenase (acetylating) / methylmalonate-semialdehyde dehydrogenase: ASPU41_08050, ASPU41_09645, ASPU41_11900.
  3-Oxopropanoate => Acetyl-CoA. 3-Oxopropanoate + CoA + NADP+ <=> Acetyl-CoA + CO2 + NADPH + H+ (R00706, EC 1.2.1.18). Catalysed by malonate-semialdehyde dehydrogenase (acetylating) / methylmalonate-semialdehyde dehydrogenase: ASPU41_08050, ASPU41_09645, ASPU41_11900.
  L-Serine => O-Acetyl-L-serine. L-Serine + Acetyl-CoA <=> O-Acetyl-L-serine + CoA (R00586, EC 2.3.1.30). Catalysed by serine O-acetyltransferase: ASPU41_17945.
  D-Ribose 5-phosphate <=> 5-Phospho-alpha-D-ribose 1-diphosphate. ATP + D-Ribose 5-phosphate <=> AMP + 5-Phospho-alpha-D-ribose 1-diphosphate (R01049, EC 2.7.6.1). Catalysed by ribose-phosphate pyrophosphokinase: ASPU41_11395.
  Pyruvate => Acetyl-CoA. Pyruvate + CoA + NAD+ <=> Acetyl-CoA + CO2 + NADH + H+ (R00209, EC 1.2.1.104). Catalysed by pyruvate dehydrogenase E1 component subunit alpha: ASPU41_08220; pyruvate dehydrogenase E1 component subunit beta: ASPU41_08215; pyruvate dehydrogenase E1 component: ASPU41_18005; dihydrolipoyl dehydrogenase: ASPU41_13350; pyruvate dehydrogenase E2 component (dihydrolipoyllysine-residue acetyltransferase): ASPU41_08210, ASPU41_13345.
  Butanoyl-CoA => Crotonoyl-CoA. Butanoyl-CoA + FAD <=> FADH2 + Crotonoyl-CoA (R01175, EC 1.3.3.6). Catalysed by acyl-CoA oxidase: ASPU41_15790.
  (S)-3-Hydroxybutanoyl-CoA <=> Acetoacetyl-CoA. (S)-3-Hydroxybutanoyl-CoA + NADP+ <=> Acetoacetyl-CoA + NADPH + H+ (R01976, EC 1.1.1.157). Catalysed by 3-hydroxybutyryl-CoA dehydrogenase: ASPU41_02330.
  2-Oxoglutarate => Succinyl-CoA. 2-Oxoglutarate + CoA + NAD+ <=> Succinyl-CoA + CO2 + NADH + H+ (R08549, EC 1.2.1.105). Catalysed by dihydrolipoyl dehydrogenase: ASPU41_13350; multifunctional 2-oxoglutarate metabolism enzyme: kgd.
  alpha-D-Glucose 6-phosphate <=> beta-D-Fructose 6-phosphate (R02740, EC 5.3.1.9). Catalysed by glucose-6-phosphate isomerase: ASPU41_15525.
  L-Serine => Ammonia + Pyruvate. L-Serine <=> Pyruvate + Ammonia (R00220, EC 4.3.1.17, 4.3.1.19). Catalysed by L-serine dehydratase: ASPU41_09350, ASPU41_21205; threonine dehydratase: ASPU41_11135.
  D-Gluconic acid => 6-Phospho-D-gluconate. ATP + D-Gluconic acid <=> ADP + 6-Phospho-D-gluconate (R01737, EC 2.7.1.12). Catalysed by gluconokinase: ASPU41_19635.
  Formaldehyde => Formate. Formaldehyde + NAD+ + H2O <=> Formate + NADH + H+ (R00604, EC 1.2.1.46). Catalysed by glutathione-independent formaldehyde dehydrogenase: ASPU41_08470.

This pathway is Carbon metabolism - Arthrobacter sp. U41.
KEGG pathway aru01200
Class: Pathway map

Modules complete in this genome:
  Serine biosynthesis, glycerate-3P => serine (M00020)
  Cysteine biosynthesis, serine => cysteine (M00021)
  Formaldehyde assimilation, ribulose monophosphate pathway (M00345)
  Citrate cycle, first carbon oxidation, oxaloacetate => 2-oxoglutarate (M00010)
  Citrate cycle, second carbon oxidation, 2-oxoglutarate => oxaloacetate (M00011)
  Glycolysis, core module involving three-carbon compounds (M00002)
  Pentose phosphate pathway (Pentose phosphate cycle) (M00004)
  PRPP biosynthesis, ribose-5P => PRPP (M00005)
  Pentose phosphate pathway, oxidative phase, glucose-6P => ribulose-5P (M00006)
  Glycolysis (Embden-Meyerhof pathway), glucose => pyruvate (M00001)
  Pentose phosphate pathway, non-oxidative phase, fructose-6P => ribose-5P (M00007)
  Citrate cycle (TCA cycle, Krebs cycle) (M00009)
  Glycine cleavage system (M00621)
  Phosphate acetyltransferase-acetate kinase pathway, acetyl-CoA => acetate (M00579)
  Pyruvate oxidation, pyruvate => acetyl-CoA (M00307)
  Methylcitrate cycle (M00982)
